One subsystem of AGORA2 Klebsiella pneumoniae subsp pneumoniae KPNIH5, a genome-scale metabolic model of Klebsiella pneumoniae subsp pneumoniae KPNIH5, version 2.01: 29 reactions and 42 genes.
Reactions are grouped by the subsystem they have in other AGORA2 strains.

- chorismate + L-glutamine → 4-amino-4-deoxychorismate + L-glutamate in the cytoplasm. 4-amino-4-deoxychorismate synthase (EC 2.6.1.85), encoded by 1087444.3.1438_21.peg or 1087444.3.1497_22.peg.
- 4-amino-4-deoxychorismate → 4-Aminobenzoate + H+ + Pyruvate in the cytoplasm. 4-aminobenzoate synthase (EC 4.1.3.38), encoded by 1087444.3.711.peg.
- 2-Amino-4-hydroxy-6-hydroxymethyl-7,8-dihydropteridine + 4-Aminobenzoate → Dihydropteroate + H2O in the cytoplasm. dihydropteroate synthase (EC 2.5.1.15), encoded by KPNIH5_RS26700 or WP_002918371.1 or WP_002898157.1.
- ATP + Dihydropteroate + L-glutamate → ADP + 7,8-Dihydrofolate + H+ + phosphate in the cytoplasm. dihydrofolate synthase (EC 6.3.2.12), encoded by 1087444.3.503_11_19.peg.
- 7,8-Dihydrofolate + NADP+ ⇌ Folate + NADPH in the cytoplasm. dihydrofolate reductase (EC 1.5.1.3), encoded by KPNIH5_RS18615 or WP_002894255.1 or KPNIH5_RS00300 or WP_002888320.1 or KPNIH5_RS22030.
- 7,8-Dihydrofolate + H+ + NADPH ⇌ NADP+ + 5,6,7,8-Tetrahydrofolate in the cytoplasm. Dihydrofolate Reductase (EC 1.5.1.3), encoded by 1087444.3.1143_12.peg.
- 5-formyltetrahydrofolate(2-) + L-glutamate ⇌ H+ + N-Formyl-L-glutamate + 5,6,7,8-Tetrahydrofolate in the cytoplasm. 5-Formyltetrahydrofolate:L-glutamate N-formiminotransferase, encoded by WP_002919147.1 or KPNIH5_RS03425.
- ATP + L-glutamate + 5,6,7,8-Tetrahydrofolate → ADP + H+ + phosphate + Tetrahydrofolyl-[Glu](2) in the cytoplasm. TetrahydrofolateL-glutamate gamma-ligase (ADP-forming) (EC 6.3.2.17), encoded by 1087444.3.503_11_19.peg.
- 5-Formiminotetrahydrofolate + L-glutamate ⇌ N-Formimidoyl-L-glutamate + H+ + 5,6,7,8-Tetrahydrofolate in the cytoplasm. Glutamate formiminotransferase (EC 2.1.2.5) @ Glutamate formyltransferase, encoded by WP_002919147.1 or KPNIH5_RS03425.
- Glycine + NAD+ + 5,6,7,8-Tetrahydrofolate → CO2 + 5,10-Methylenetetrahydrofolate + NADH + Ammonium in the cytoplasm. Glycine Cleavage System (EC 2.1.2.10), encoded by WP_002909092.1 or WP_004151782.1 or WP_004152007.1 or KPNIH5_RS09385.
- 5-Methyltetrahydrofolate + NADP+ ⇌ 2 H+ + 5,10-Methylenetetrahydrofolate + NADPH in the cytoplasm. methylenetetrahydrofolate reductase NADPH2 (EC 1.5.1.20), encoded by KPNIH5_RS12615 or WP_002882952.1.
- 5,10-Methylenetetrahydrofolate + NADP+ ⇌ 5,10-Methenyltetrahydrofolate + NADPH in the cytoplasm. Methylenetetrahydrofolate Dehydrogenase (NADP) (EC 1.5.1.5), encoded by KPNIH5_RS23450 and KPNIH5_RS23450.
- 5-formyltetrahydrofolate(2-) + H+ ⇌ H2O + 5,10-Methenyltetrahydrofolate in the cytoplasm. aminomethyltransferase, encoded by WP_004152007.1 or KPNIH5_RS09385.
- H2O + 5,10-Methenyltetrahydrofolate ⇌ 10-Formyltetrahydrofolate + H+ in the cytoplasm. Methenyltetrahydrofolate Cyclohydrolase (EC 3.5.4.9), encoded by KPNIH5_RS23450 and KPNIH5_RS23450.
- 10-Formyltetrahydrofolate + ATP + 4 L-glutamate → 10-formyltetrahydrofolate-[Glu](5) + ADP + 3 H2O + H+ + phosphate in the cytoplasm. Folylpolyglutamate Synthetase (10Fthf) (EC 6.3.2.17), encoded by KPNIH5_RS25205 and KPNIH5_RS25205.
- 10-Formyltetrahydrofolate + H2O → Formate + H+ + 5,6,7,8-Tetrahydrofolate in the cytoplasm. formyltetrahydrofolate deformylase (EC 3.5.1.10), encoded by KPNIH5_RS13960 or WP_004151854.1.
- N2-Formyl-N1-(5-phospho-D-ribosyl)glycinamide + 2 H+ + 5,6,7,8-Tetrahydrofolate ⇌ N1-(5-Phospho-D-ribosyl)glycinamide + H2O + 5,10-Methenyltetrahydrofolate in the cytoplasm. rxn03005, encoded by KPNIH5_RS09385 or WP_004152007.1.
- 2-Amino-4-hydroxy-6-hydroxymethyl-7,8-dihydropteridine diphosphate + 4-Aminobenzoate → Dihydropteroate + Diphosphate in the cytoplasm. dihydropteroate synthase (EC 2.5.1.15), encoded by 1087444.3.196.peg.
- 7,8-dihydroneopterin 3-triphosphate(4-) + 3 H2O → Dihydroneopterin + 2 H+ + 3 phosphate in the cytoplasm. alkaline phosphatase (Dihydroneopterin) (EC 3.1.3.1), encoded by WP_004232385.1 or WP_002904854.1 or KPNIH5_RS22660 or WP_002904861.1 or WP_002902516.1.
- Dihydroneopterin → 2-Amino-4-hydroxy-6-hydroxymethyl-7,8-dihydropteridine + glycolaldehyde in the cytoplasm. dihydroneopterin aldolase (EC 4.1.2.25), encoded by 1087444.3.64_7.peg.
- 2-Amino-4-hydroxy-6-hydroxymethyl-7,8-dihydropteridine + ATP → 2-Amino-4-hydroxy-6-hydroxymethyl-7,8-dihydropteridine diphosphate + AMP + H+ in the cytoplasm. 2-amino-4-hydroxy-6-hydroxymethyldihydropteridine diphosphokinase (EC 2.7.6.3), encoded by 1087444.3.3317.peg.
- meso-2,6-Diaminoheptanedioate + H2O + NADP+ ⇌ H+ + L-2-Amino-6-oxopimelate + NADPH + Ammonium in the cytoplasm. Meso-diaminopimelate D-dehydrogenase (EC 1.4.1.16), encoded by 1087444.3.1653.peg.
- 7,8-dihydroneopterin 3-triphosphate(4-) + H2O → Dihydroneopterin monophosphate + H+ + Diphosphate in the cytoplasm. Dihydroneopterin triphosphate pyrophosphatase (EC 3.6.1.-), no gene assigned.
- Dihydroneopterin monophosphate + H2O → Dihydroneopterin + phosphate in the cytoplasm. Dihydroneopterin monophosphate dephosphorylase (EC 3.6.1.-), no gene assigned.
- 5-formyltetrahydrofolate(2-) + ATP → ADP + 5,10-Methenyltetrahydrofolate + phosphate in the cytoplasm. 5-Formethyltetrahydrofolate Cyclo-Ligase (EC 6.3.3.2), encoded by WP_002916490.1 or KPNIH5_RS19040 or WP_002905758.1 or KPNIH5_RS12120 or WP_002905503.1.
- GTP + H2O → Formamidopyrimidine nucleoside triphosphate in the cytoplasm. GTP 7, 8-8, 9-Dihydrolase (EC 3.5.4.16), encoded by KPNIH5_RS25770 or KPNIH5_RS25945 or WP_002912741.1.
- Formamidopyrimidine nucleoside triphosphate + H2O → 2,5-Diaminopyrimidine nucleoside triphosphate + Formate + H+ in the cytoplasm. Formamidopyrimidine Nucleoside Triphosphate 7, 8-8, 9-Dihydrolase (EC 3.5.4.16), encoded by KPNIH5_RS25770 or WP_002912741.1 or KPNIH5_RS25945.
- 2,5-Diaminopyrimidine nucleoside triphosphate → 2,5-Diamino-6-(5-triphosphoryl-3,4-trihydroxy-2-oxopentyl)- amino-4-oxopyrimidine in the cytoplasm. GTP 7, 8-8, 9-Dihydrolase (EC 3.5.4.16), encoded by KPNIH5_RS25770 or KPNIH5_RS25945 or WP_002912741.1.
- 7,8-dihydroneopterin 3-triphosphate(4-) + H2O → 2,5-Diamino-6-(5-triphosphoryl-3,4-trihydroxy-2-oxopentyl)- amino-4-oxopyrimidine in the cytoplasm. 2-Amino-4-Hydroxy-6- (Erythro-1, 2, 3-Trihydroxypropyl) Dihydropteridine Triphosphate 7, 8-8, 9-Dihydrolase (EC 3.5.4.16), encoded by KPNIH5_RS25770 or KPNIH5_RS25945 or WP_002912741.1.

Genes: WP_002919147.1, KPNIH5_RS03425, 1087444.3.711.peg, 1087444.3.1438_21.peg, 1087444.3.1497_22.peg, WP_004232385.1, WP_002904854.1, KPNIH5_RS22660, WP_002904861.1, WP_002902516.1, 1087444.3.1653.peg, KPNIH5_RS18615, WP_002894255.1, KPNIH5_RS00300, WP_002888320.1, KPNIH5_RS22030, 1087444.3.1143_12.peg, 1087444.3.503_11_19.peg, 1087444.3.64_7.peg, KPNIH5_RS26700, WP_002918371.1, WP_002898157.1, 1087444.3.196.peg, WP_004152007.1, KPNIH5_RS09385, KPNIH5_RS25205, WP_002916490.1, KPNIH5_RS19040, WP_002905758.1, KPNIH5_RS12120, WP_002905503.1, KPNIH5_RS13960, WP_004151854.1, WP_002909092.1, WP_004151782.1, 1087444.3.3317.peg, KPNIH5_RS12615, WP_002882952.1, KPNIH5_RS23450, KPNIH5_RS25770, KPNIH5_RS25945, WP_002912741.1

Subsystem: Folate metabolism